AGORA2 Blautia nov ERR1022338: Purine catabolism
Organism: Blautia nov ERR1022338
11 reactions and 8 genes.

reaction | equation | compartment | EC | gene rule | PMID
5AIZCDC: 5aizc decarboxylase | 5-amino-1-(5-phospho-D-ribosyl)imidazole-4-carboxylate + H+ => 5-amino-1-(5-phospho-D-ribosyl)imidazole + CO2 | cytosol | 4.1.1.21 | (unknown gene and ERR1022338.contigs.RAST.CDS.3080) or ERR1022338.contigs.RAST.CDS.3080 | -
ADA: Adenosine Deaminase | Adenosine + H2O + H+ => Inosine + Ammonium | cytosol | 3.5.4.4 | ERR1022338.contigs.RAST.CDS.437 | -
PUNP5: Purine-Nucleoside Phosphorylase (Inosine) | Inosine + phosphate <=> Hypoxanthine + alpha-D-Ribose 1-phosphate | cytosol | 2.4.2.1, 2.4.2.15 | ERR1022338.contigs.RAST.CDS.825 | -
PUNP6: Purine-Nucleoside Phosphorylase (Deoxyinosine) | Deoxyinosine + phosphate <=> 2-Deoxy-D-ribose 1-phosphate + Hypoxanthine | cytosol | 2.4.2.1, 2.4.2.4 | ERR1022338.contigs.RAST.CDS.825 | -
PUNP2: Purine-Nucleoside Phosphorylase (Deoxyadenosine) | 2-deoxyadenosine + phosphate <=> 2-Deoxy-D-ribose 1-phosphate + Adenine | cytosol | 2.4.2.1 | ERR1022338.contigs.RAST.CDS.825 | -
PUNP4: Purine-Nucleoside Phosphorylase (Deoxyguanosine) | Deoxyguanosine + phosphate <=> 2-Deoxy-D-ribose 1-phosphate + Guanine | cytosol | 2.4.2.1, 2.4.2.4 | ERR1022338.contigs.RAST.CDS.825 | -
PUNP3: Purine-Nucleoside Phosphorylase (Guanosine) | Guanosine + phosphate <=> Guanine + alpha-D-Ribose 1-phosphate | cytosol | 2.4.2.1, 2.4.2.15 | ERR1022338.contigs.RAST.CDS.825 | -
ADNUC: adenosine hydrolase | Adenosine + H2O => Adenine + D-ribose | cytosol | 3.2.2.8 | ERR1022338.contigs.RAST.CDS.1860 | -
NTD11: 5-Nucleotidase (IMP) | H2O + IMP => Inosine + phosphate | cytosol | 3.1.3.5, 3.1.3.99 | ERR1022338.contigs.RAST.CDS.1443 | -
XPPT: xanthine phosphoribosyltransferase | 5-Phospho-alpha-D-ribose 1-diphosphate + Xanthine => Diphosphate + Xanthosine 5-phosphate | cytosol | 2.4.2.22, 2.4.2.8 | ERR1022338.contigs.RAST.CDS.3287 or ERR1022338.contigs.RAST.CDS.3173 | -
r0502: Xanthine:NAD+ Oxidoreductase | H2O + NAD+ + Xanthine => H+ + NADH + Urate | cytosol | 1.17.1.4 | ERR1022338.contigs.RAST.CDS.1538 and unknown genes | -